Reactions with no subsystem in an organism or community that the file does not name (part 116 of 174)
Subsystem of irreversible_cochliobolus_maize_leaf_community (niazchebuet/mazie_CH), a genome-scale metabolic model of an organism or community that the file does not name. It holds 3767 reactions and 3447 genes.

2914. (fwd) (MR00152[d]_FWD)
   Flavonoid + Oxygen + H+ + NADPH -> 3-Hydroxy-Flavonoids + H2O + NADP  (d)
   Genes: GRMZM5G822100 or GRMZM2G147467 or GRMZM5G822100 or GRMZM2G125482 or GRMZM5G822100 or GRMZM5G830329 or GRMZM5G822100 or GRMZM2G160763 or GRMZM5G822100 or GRMZM2G154752 or GRMZM5G822100 or GRMZM2G425127 or GRMZM5G822100 or GRMZM5G851862 or GRMZM5G822100 or pr1 or GRMZM5G822100 or GRMZM2G313750 or GRMZM5G822100 or GRMZM2G049424 or GRMZM5G822100 or GRMZM2G104783 or GRMZM5G822100 or GRMZM2G034471 or GRMZM5G822100 or GRMZM2G093286 or GRMZM5G822100 or GRMZM2G321033 or GRMZM5G822100 or AC186603.6_FGP003 or GRMZM5G822100 or GRMZM2G092823 or GRMZM5G822100 or GRMZM2G055431 or GRMZM2G147467 or GRMZM2G125482 or GRMZM2G147467 or GRMZM5G830329 or GRMZM2G147467 or GRMZM2G160763 or GRMZM2G147467 or GRMZM2G154752 or GRMZM2G147467 or GRMZM2G425127 or GRMZM2G147467 or GRMZM5G851862 or GRMZM2G147467 or pr1 or GRMZM2G147467 or GRMZM2G313750 or GRMZM2G147467 or GRMZM2G049424 or GRMZM2G147467 or GRMZM2G104783 or GRMZM2G147467 or GRMZM2G034471 or GRMZM2G147467 or GRMZM2G093286 or GRMZM2G147467 or GRMZM2G321033 or GRMZM2G147467 or AC186603.6_FGP003 or GRMZM2G147467 or GRMZM2G092823 or GRMZM2G147467 or GRMZM2G055431 or GRMZM2G125482 or GRMZM5G830329 or GRMZM2G125482 or GRMZM2G160763 or GRMZM2G125482 or GRMZM2G154752 or GRMZM2G125482 or GRMZM2G425127 or GRMZM2G125482 or GRMZM5G851862 or GRMZM2G125482 or pr1 or GRMZM2G125482 or GRMZM2G313750 or GRMZM2G125482 or GRMZM2G049424 or GRMZM2G125482 or GRMZM2G104783 or GRMZM2G125482 or GRMZM2G034471 or GRMZM2G125482 or GRMZM2G093286 or GRMZM2G125482 or GRMZM2G321033 or GRMZM2G125482 or AC186603.6_FGP003 or GRMZM2G125482 or GRMZM2G092823 or GRMZM2G125482 or GRMZM2G055431 or GRMZM5G830329 or GRMZM2G160763 or GRMZM5G830329 or GRMZM2G154752 or GRMZM5G830329 or GRMZM2G425127 or GRMZM5G830329 or GRMZM5G851862 or GRMZM5G830329 or pr1 or GRMZM5G830329 or GRMZM2G313750 or GRMZM5G830329 or GRMZM2G049424 or GRMZM5G830329 or GRMZM2G104783 or GRMZM5G830329 or GRMZM2G034471 or GRMZM5G830329 or GRMZM2G093286 or GRMZM5G830329 or GRMZM2G321033 or GRMZM5G830329 or AC186603.6_FGP003 or GRMZM5G830329 or GRMZM2G092823 or GRMZM5G830329 or GRMZM2G055431 or GRMZM2G160763 or GRMZM2G154752 or GRMZM2G160763 or GRMZM2G425127 or GRMZM2G160763 or GRMZM5G851862 or GRMZM2G160763 or pr1 or GRMZM2G160763 or GRMZM2G313750 or GRMZM2G160763 or GRMZM2G049424 or GRMZM2G160763 or GRMZM2G104783 or GRMZM2G160763 or GRMZM2G034471 or GRMZM2G160763 or GRMZM2G093286 or GRMZM2G160763 or GRMZM2G321033 or GRMZM2G160763 or AC186603.6_FGP003 or GRMZM2G160763 or GRMZM2G092823 or GRMZM2G160763 or GRMZM2G055431 or GRMZM2G154752 or GRMZM2G425127 or GRMZM2G154752 or GRMZM5G851862 or GRMZM2G154752 or pr1 or GRMZM2G154752 or GRMZM2G313750 or GRMZM2G154752 or GRMZM2G049424 or GRMZM2G154752 or GRMZM2G104783 or GRMZM2G154752 or GRMZM2G034471 or GRMZM2G154752 or GRMZM2G093286 or GRMZM2G154752 or GRMZM2G321033 or GRMZM2G154752 or AC186603.6_FGP003 or GRMZM2G154752 or GRMZM2G092823 or GRMZM2G154752 or GRMZM2G055431 or GRMZM2G425127 or GRMZM5G851862 or GRMZM2G425127 or pr1 or GRMZM2G425127 or GRMZM2G313750 or GRMZM2G425127 or GRMZM2G049424 or GRMZM2G425127 or GRMZM2G104783 or GRMZM2G425127 or GRMZM2G034471 or GRMZM2G425127 or GRMZM2G093286 or GRMZM2G425127 or GRMZM2G321033 or GRMZM2G425127 or AC186603.6_FGP003 or GRMZM2G425127 or GRMZM2G092823 or GRMZM2G425127 or GRMZM2G055431 or GRMZM5G851862 or pr1 or GRMZM5G851862 or GRMZM2G313750 or GRMZM5G851862 or GRMZM2G049424 or GRMZM5G851862 or GRMZM2G104783 or GRMZM5G851862 or GRMZM2G034471 or GRMZM5G851862 or GRMZM2G093286 or GRMZM5G851862 or GRMZM2G321033 or GRMZM5G851862 or AC186603.6_FGP003 or GRMZM5G851862 or GRMZM2G092823 or GRMZM5G851862 or GRMZM2G055431 or pr1 or GRMZM2G313750 or pr1 or GRMZM2G049424 or pr1 or GRMZM2G104783 or pr1 or GRMZM2G034471 or pr1 or GRMZM2G093286 or pr1 or GRMZM2G321033 or pr1 or AC186603.6_FGP003 or pr1 or GRMZM2G092823 or pr1 or GRMZM2G055431 or GRMZM2G313750 or GRMZM2G049424 or GRMZM2G313750 or GRMZM2G104783 or GRMZM2G313750 or GRMZM2G034471 or GRMZM2G313750 or GRMZM2G093286 or GRMZM2G313750 or GRMZM2G321033 or GRMZM2G313750 or AC186603.6_FGP003 or GRMZM2G313750 or GRMZM2G092823 or GRMZM2G313750 or GRMZM2G055431 or GRMZM2G049424 or GRMZM2G104783 or GRMZM2G049424 or GRMZM2G034471 or GRMZM2G049424 or GRMZM2G093286 or GRMZM2G049424 or GRMZM2G321033 or GRMZM2G049424 or AC186603.6_FGP003 or GRMZM2G049424 or GRMZM2G092823 or GRMZM2G049424 or GRMZM2G055431 or GRMZM2G104783 or GRMZM2G034471 or GRMZM2G104783 or GRMZM2G093286 or GRMZM2G104783 or GRMZM2G321033 or GRMZM2G104783 or AC186603.6_FGP003 or GRMZM2G104783 or GRMZM2G092823 or GRMZM2G104783 or GRMZM2G055431 or GRMZM2G034471 or GRMZM2G093286 or GRMZM2G034471 or GRMZM2G321033 or GRMZM2G034471 or AC186603.6_FGP003 or GRMZM2G034471 or GRMZM2G092823 or GRMZM2G034471 or GRMZM2G055431 or GRMZM2G093286 or GRMZM2G321033 or GRMZM2G093286 or AC186603.6_FGP003 or GRMZM2G093286 or GRMZM2G092823 or GRMZM2G093286 or GRMZM2G055431 or GRMZM2G321033 or AC186603.6_FGP003 or GRMZM2G321033 or GRMZM2G092823 or GRMZM2G321033 or GRMZM2G055431 or AC186603.6_FGP003 or GRMZM2G092823 or AC186603.6_FGP003 or GRMZM2G055431 or GRMZM2G092823 or GRMZM2G055431

2915. (rev) (MR00152[d]_REV)
   3-Hydroxy-Flavonoids + H2O + NADP -> Flavonoid + Oxygen + H+ + NADPH  (d)
   Genes: GRMZM5G822100 or GRMZM2G147467 or GRMZM5G822100 or GRMZM2G125482 or GRMZM5G822100 or GRMZM5G830329 or GRMZM5G822100 or GRMZM2G160763 or GRMZM5G822100 or GRMZM2G154752 or GRMZM5G822100 or GRMZM2G425127 or GRMZM5G822100 or GRMZM5G851862 or GRMZM5G822100 or pr1 or GRMZM5G822100 or GRMZM2G313750 or GRMZM5G822100 or GRMZM2G049424 or GRMZM5G822100 or GRMZM2G104783 or GRMZM5G822100 or GRMZM2G034471 or GRMZM5G822100 or GRMZM2G093286 or GRMZM5G822100 or GRMZM2G321033 or GRMZM5G822100 or AC186603.6_FGP003 or GRMZM5G822100 or GRMZM2G092823 or GRMZM5G822100 or GRMZM2G055431 or GRMZM2G147467 or GRMZM2G125482 or GRMZM2G147467 or GRMZM5G830329 or GRMZM2G147467 or GRMZM2G160763 or GRMZM2G147467 or GRMZM2G154752 or GRMZM2G147467 or GRMZM2G425127 or GRMZM2G147467 or GRMZM5G851862 or GRMZM2G147467 or pr1 or GRMZM2G147467 or GRMZM2G313750 or GRMZM2G147467 or GRMZM2G049424 or GRMZM2G147467 or GRMZM2G104783 or GRMZM2G147467 or GRMZM2G034471 or GRMZM2G147467 or GRMZM2G093286 or GRMZM2G147467 or GRMZM2G321033 or GRMZM2G147467 or AC186603.6_FGP003 or GRMZM2G147467 or GRMZM2G092823 or GRMZM2G147467 or GRMZM2G055431 or GRMZM2G125482 or GRMZM5G830329 or GRMZM2G125482 or GRMZM2G160763 or GRMZM2G125482 or GRMZM2G154752 or GRMZM2G125482 or GRMZM2G425127 or GRMZM2G125482 or GRMZM5G851862 or GRMZM2G125482 or pr1 or GRMZM2G125482 or GRMZM2G313750 or GRMZM2G125482 or GRMZM2G049424 or GRMZM2G125482 or GRMZM2G104783 or GRMZM2G125482 or GRMZM2G034471 or GRMZM2G125482 or GRMZM2G093286 or GRMZM2G125482 or GRMZM2G321033 or GRMZM2G125482 or AC186603.6_FGP003 or GRMZM2G125482 or GRMZM2G092823 or GRMZM2G125482 or GRMZM2G055431 or GRMZM5G830329 or GRMZM2G160763 or GRMZM5G830329 or GRMZM2G154752 or GRMZM5G830329 or GRMZM2G425127 or GRMZM5G830329 or GRMZM5G851862 or GRMZM5G830329 or pr1 or GRMZM5G830329 or GRMZM2G313750 or GRMZM5G830329 or GRMZM2G049424 or GRMZM5G830329 or GRMZM2G104783 or GRMZM5G830329 or GRMZM2G034471 or GRMZM5G830329 or GRMZM2G093286 or GRMZM5G830329 or GRMZM2G321033 or GRMZM5G830329 or AC186603.6_FGP003 or GRMZM5G830329 or GRMZM2G092823 or GRMZM5G830329 or GRMZM2G055431 or GRMZM2G160763 or GRMZM2G154752 or GRMZM2G160763 or GRMZM2G425127 or GRMZM2G160763 or GRMZM5G851862 or GRMZM2G160763 or pr1 or GRMZM2G160763 or GRMZM2G313750 or GRMZM2G160763 or GRMZM2G049424 or GRMZM2G160763 or GRMZM2G104783 or GRMZM2G160763 or GRMZM2G034471 or GRMZM2G160763 or GRMZM2G093286 or GRMZM2G160763 or GRMZM2G321033 or GRMZM2G160763 or AC186603.6_FGP003 or GRMZM2G160763 or GRMZM2G092823 or GRMZM2G160763 or GRMZM2G055431 or GRMZM2G154752 or GRMZM2G425127 or GRMZM2G154752 or GRMZM5G851862 or GRMZM2G154752 or pr1 or GRMZM2G154752 or GRMZM2G313750 or GRMZM2G154752 or GRMZM2G049424 or GRMZM2G154752 or GRMZM2G104783 or GRMZM2G154752 or GRMZM2G034471 or GRMZM2G154752 or GRMZM2G093286 or GRMZM2G154752 or GRMZM2G321033 or GRMZM2G154752 or AC186603.6_FGP003 or GRMZM2G154752 or GRMZM2G092823 or GRMZM2G154752 or GRMZM2G055431 or GRMZM2G425127 or GRMZM5G851862 or GRMZM2G425127 or pr1 or GRMZM2G425127 or GRMZM2G313750 or GRMZM2G425127 or GRMZM2G049424 or GRMZM2G425127 or GRMZM2G104783 or GRMZM2G425127 or GRMZM2G034471 or GRMZM2G425127 or GRMZM2G093286 or GRMZM2G425127 or GRMZM2G321033 or GRMZM2G425127 or AC186603.6_FGP003 or GRMZM2G425127 or GRMZM2G092823 or GRMZM2G425127 or GRMZM2G055431 or GRMZM5G851862 or pr1 or GRMZM5G851862 or GRMZM2G313750 or GRMZM5G851862 or GRMZM2G049424 or GRMZM5G851862 or GRMZM2G104783 or GRMZM5G851862 or GRMZM2G034471 or GRMZM5G851862 or GRMZM2G093286 or GRMZM5G851862 or GRMZM2G321033 or GRMZM5G851862 or AC186603.6_FGP003 or GRMZM5G851862 or GRMZM2G092823 or GRMZM5G851862 or GRMZM2G055431 or pr1 or GRMZM2G313750 or pr1 or GRMZM2G049424 or pr1 or GRMZM2G104783 or pr1 or GRMZM2G034471 or pr1 or GRMZM2G093286 or pr1 or GRMZM2G321033 or pr1 or AC186603.6_FGP003 or pr1 or GRMZM2G092823 or pr1 or GRMZM2G055431 or GRMZM2G313750 or GRMZM2G049424 or GRMZM2G313750 or GRMZM2G104783 or GRMZM2G313750 or GRMZM2G034471 or GRMZM2G313750 or GRMZM2G093286 or GRMZM2G313750 or GRMZM2G321033 or GRMZM2G313750 or AC186603.6_FGP003 or GRMZM2G313750 or GRMZM2G092823 or GRMZM2G313750 or GRMZM2G055431 or GRMZM2G049424 or GRMZM2G104783 or GRMZM2G049424 or GRMZM2G034471 or GRMZM2G049424 or GRMZM2G093286 or GRMZM2G049424 or GRMZM2G321033 or GRMZM2G049424 or AC186603.6_FGP003 or GRMZM2G049424 or GRMZM2G092823 or GRMZM2G049424 or GRMZM2G055431 or GRMZM2G104783 or GRMZM2G034471 or GRMZM2G104783 or GRMZM2G093286 or GRMZM2G104783 or GRMZM2G321033 or GRMZM2G104783 or AC186603.6_FGP003 or GRMZM2G104783 or GRMZM2G092823 or GRMZM2G104783 or GRMZM2G055431 or GRMZM2G034471 or GRMZM2G093286 or GRMZM2G034471 or GRMZM2G321033 or GRMZM2G034471 or AC186603.6_FGP003 or GRMZM2G034471 or GRMZM2G092823 or GRMZM2G034471 or GRMZM2G055431 or GRMZM2G093286 or GRMZM2G321033 or GRMZM2G093286 or AC186603.6_FGP003 or GRMZM2G093286 or GRMZM2G092823 or GRMZM2G093286 or GRMZM2G055431 or GRMZM2G321033 or AC186603.6_FGP003 or GRMZM2G321033 or GRMZM2G092823 or GRMZM2G321033 or GRMZM2G055431 or AC186603.6_FGP003 or GRMZM2G092823 or AC186603.6_FGP003 or GRMZM2G055431 or GRMZM2G092823 or GRMZM2G055431

2916. (fwd) (MR00173[q]_FWD)
   1-Chloro-24-Dinitrobenzene + Glutathione -> Cl- + S-(2,4-Dinitrophenyl)Glutathione + H+  (q)
   Genes: (gst2 and gst9 and gst35 and gst1 and gst23 and gst16 and gst19 and gst41 and gst24 and gst7 and gst4 and gst8 and gst11 and gst12 and gst31 and gst40 and gst30 and gst14) or GRMZM2G041685 or GRMZM2G096153 or GRMZM2G428168 or IDP716 or IDP716 or GRMZM2G077183 or csu454_gst or GRMZM2G124974 or GRMZM2G064255 or GRMZM2G019207 or GRMZM2G052571 or GRMZM2G028821 or GRMZM2G178079 or GRMZM2G330635 or GRMZM2G162486 or GRMZM2G126781 or GRMZM2G161827 or GRMZM2G161905 or GRMZM2G150474 or GRMZM2G084369 or GRMZM2G077206 or GRMZM2G129357 or GRMZM2G149182 or GRMZM2G363540 or GRMZM2G127789 or GRMZM2G146475 or GRMZM2G146887 or GRMZM2G146913 or GRMZM2G434541 or GRMZM2G056388 or GRMZM2G447632 or GRMZM2G043291 or GRMZM2G042639 or GRMZM2G145069 or GRMZM2G025190 or GRMZM2G302373 or GRMZM2G480439 or GRMZM2G066369 or Bz2 or GRMZM2G308687

2917. (rev) (MR00173[q]_REV)
   Cl- + S-(2,4-Dinitrophenyl)Glutathione + H+ -> 1-Chloro-24-Dinitrobenzene + Glutathione  (q)
   Genes: (gst2 and gst9 and gst35 and gst1 and gst23 and gst16 and gst19 and gst41 and gst24 and gst7 and gst4 and gst8 and gst11 and gst12 and gst31 and gst40 and gst30 and gst14) or GRMZM2G041685 or GRMZM2G096153 or GRMZM2G428168 or IDP716 or IDP716 or GRMZM2G077183 or csu454_gst or GRMZM2G124974 or GRMZM2G064255 or GRMZM2G019207 or GRMZM2G052571 or GRMZM2G028821 or GRMZM2G178079 or GRMZM2G330635 or GRMZM2G162486 or GRMZM2G126781 or GRMZM2G161827 or GRMZM2G161905 or GRMZM2G150474 or GRMZM2G084369 or GRMZM2G077206 or GRMZM2G129357 or GRMZM2G149182 or GRMZM2G363540 or GRMZM2G127789 or GRMZM2G146475 or GRMZM2G146887 or GRMZM2G146913 or GRMZM2G434541 or GRMZM2G056388 or GRMZM2G447632 or GRMZM2G043291 or GRMZM2G042639 or GRMZM2G145069 or GRMZM2G025190 or GRMZM2G302373 or GRMZM2G480439 or GRMZM2G066369 or Bz2 or GRMZM2G308687

2918. R-sulfate-ester glutathione R-transferase (fwd) (R08512[q]_FWD)
   Sulfuric Monoester + Glutathione -> Sulfate + R-S-Glutathione  (q)
   Genes: GRMZM2G162486 or GRMZM2G043291 or GRMZM2G162486 or GRMZM2G338131 or GRMZM2G162486 or GRMZM2G403652 or GRMZM2G043291 or GRMZM2G338131 or GRMZM2G043291 or GRMZM2G403652 or GRMZM2G338131 or GRMZM2G403652

2919. R-sulfate-ester glutathione R-transferase (rev) (R08512[q]_REV)
   Sulfate + R-S-Glutathione -> Sulfuric Monoester + Glutathione  (q)
   Genes: GRMZM2G162486 or GRMZM2G043291 or GRMZM2G162486 or GRMZM2G338131 or GRMZM2G162486 or GRMZM2G403652 or GRMZM2G043291 or GRMZM2G338131 or GRMZM2G043291 or GRMZM2G403652 or GRMZM2G338131 or GRMZM2G403652

2920. (fwd) (MR00180[c]_FWD)
   4 Benzenediols + Oxygen -> 4 Benzosemiquinones + 2 H2O  (cytosol)
   Genes: GRMZM2G336337 or GRMZM5G800488 or GRMZM2G336337 or GRMZM2G320786 or GRMZM2G336337 or GRMZM2G388587 or GRMZM2G336337 or GRMZM2G309594 or GRMZM2G336337 or GRMZM2G132169 or GRMZM2G336337 or GRMZM2G072808 or GRMZM2G336337 or GRMZM2G367668 or GRMZM2G336337 or GRMZM5G842071 or GRMZM2G336337 or GRMZM5G814718 or GRMZM2G336337 or GRMZM2G305526 or GRMZM2G336337 or GRMZM2G447271 or GRMZM2G336337 or GRMZM2G146152 or GRMZM2G336337 or GRMZM2G169033 or GRMZM2G336337 or GRMZM2G072780 or GRMZM2G336337 or GRMZM2G164467 or GRMZM5G800488 or GRMZM2G320786 or GRMZM5G800488 or GRMZM2G388587 or GRMZM5G800488 or GRMZM2G309594 or GRMZM5G800488 or GRMZM2G132169 or GRMZM5G800488 or GRMZM2G072808 or GRMZM5G800488 or GRMZM2G367668 or GRMZM5G800488 or GRMZM5G842071 or GRMZM5G800488 or GRMZM5G814718 or GRMZM5G800488 or GRMZM2G305526 or GRMZM5G800488 or GRMZM2G447271 or GRMZM5G800488 or GRMZM2G146152 or GRMZM5G800488 or GRMZM2G169033 or GRMZM5G800488 or GRMZM2G072780 or GRMZM5G800488 or GRMZM2G164467 or GRMZM2G320786 or GRMZM2G388587 or GRMZM2G320786 or GRMZM2G309594 or GRMZM2G320786 or GRMZM2G132169 or GRMZM2G320786 or GRMZM2G072808 or GRMZM2G320786 or GRMZM2G367668 or GRMZM2G320786 or GRMZM5G842071 or GRMZM2G320786 or GRMZM5G814718 or GRMZM2G320786 or GRMZM2G305526 or GRMZM2G320786 or GRMZM2G447271 or GRMZM2G320786 or GRMZM2G146152 or GRMZM2G320786 or GRMZM2G169033 or GRMZM2G320786 or GRMZM2G072780 or GRMZM2G320786 or GRMZM2G164467 or GRMZM2G388587 or GRMZM2G309594 or GRMZM2G388587 or GRMZM2G132169 or GRMZM2G388587 or GRMZM2G072808 or GRMZM2G388587 or GRMZM2G367668 or GRMZM2G388587 or GRMZM5G842071 or GRMZM2G388587 or GRMZM5G814718 or GRMZM2G388587 or GRMZM2G305526 or GRMZM2G388587 or GRMZM2G447271 or GRMZM2G388587 or GRMZM2G146152 or GRMZM2G388587 or GRMZM2G169033 or GRMZM2G388587 or GRMZM2G072780 or GRMZM2G388587 or GRMZM2G164467 or GRMZM2G309594 or GRMZM2G132169 or GRMZM2G309594 or GRMZM2G072808 or GRMZM2G309594 or GRMZM2G367668 or GRMZM2G309594 or GRMZM5G842071 or GRMZM2G309594 or GRMZM5G814718 or GRMZM2G309594 or GRMZM2G305526 or GRMZM2G309594 or GRMZM2G447271 or GRMZM2G309594 or GRMZM2G146152 or GRMZM2G309594 or GRMZM2G169033 or GRMZM2G309594 or GRMZM2G072780 or GRMZM2G309594 or GRMZM2G164467 or GRMZM2G132169 or GRMZM2G072808 or GRMZM2G132169 or GRMZM2G367668 or GRMZM2G132169 or GRMZM5G842071 or GRMZM2G132169 or GRMZM5G814718 or GRMZM2G132169 or GRMZM2G305526 or GRMZM2G132169 or GRMZM2G447271 or GRMZM2G132169 or GRMZM2G146152 or GRMZM2G132169 or GRMZM2G169033 or GRMZM2G132169 or GRMZM2G072780 or GRMZM2G132169 or GRMZM2G164467 or GRMZM2G072808 or GRMZM2G367668 or GRMZM2G072808 or GRMZM5G842071 or GRMZM2G072808 or GRMZM5G814718 or GRMZM2G072808 or GRMZM2G305526 or GRMZM2G072808 or GRMZM2G447271 or GRMZM2G072808 or GRMZM2G146152 or GRMZM2G072808 or GRMZM2G169033 or GRMZM2G072808 or GRMZM2G072780 or GRMZM2G072808 or GRMZM2G164467 or GRMZM2G367668 or GRMZM5G842071 or GRMZM2G367668 or GRMZM5G814718 or GRMZM2G367668 or GRMZM2G305526 or GRMZM2G367668 or GRMZM2G447271 or GRMZM2G367668 or GRMZM2G146152 or GRMZM2G367668 or GRMZM2G169033 or GRMZM2G367668 or GRMZM2G072780 or GRMZM2G367668 or GRMZM2G164467 or GRMZM5G842071 or GRMZM5G814718 or GRMZM5G842071 or GRMZM2G305526 or GRMZM5G842071 or GRMZM2G447271 or GRMZM5G842071 or GRMZM2G146152 or GRMZM5G842071 or GRMZM2G169033 or GRMZM5G842071 or GRMZM2G072780 or GRMZM5G842071 or GRMZM2G164467 or GRMZM5G814718 or GRMZM2G305526 or GRMZM5G814718 or GRMZM2G447271 or GRMZM5G814718 or GRMZM2G146152 or GRMZM5G814718 or GRMZM2G169033 or GRMZM5G814718 or GRMZM2G072780 or GRMZM5G814718 or GRMZM2G164467 or GRMZM2G305526 or GRMZM2G447271 or GRMZM2G305526 or GRMZM2G146152 or GRMZM2G305526 or GRMZM2G169033 or GRMZM2G305526 or GRMZM2G072780 or GRMZM2G305526 or GRMZM2G164467 or GRMZM2G447271 or GRMZM2G146152 or GRMZM2G447271 or GRMZM2G169033 or GRMZM2G447271 or GRMZM2G072780 or GRMZM2G447271 or GRMZM2G164467 or GRMZM2G146152 or GRMZM2G169033 or GRMZM2G146152 or GRMZM2G072780 or GRMZM2G146152 or GRMZM2G164467 or GRMZM2G169033 or GRMZM2G072780 or GRMZM2G169033 or GRMZM2G164467 or GRMZM2G072780 or GRMZM2G164467

2921. (rev) (MR00180[c]_REV)
   4 Benzosemiquinones + 2 H2O -> 4 Benzenediols + Oxygen  (cytosol)
   Genes: GRMZM2G336337 or GRMZM5G800488 or GRMZM2G336337 or GRMZM2G320786 or GRMZM2G336337 or GRMZM2G388587 or GRMZM2G336337 or GRMZM2G309594 or GRMZM2G336337 or GRMZM2G132169 or GRMZM2G336337 or GRMZM2G072808 or GRMZM2G336337 or GRMZM2G367668 or GRMZM2G336337 or GRMZM5G842071 or GRMZM2G336337 or GRMZM5G814718 or GRMZM2G336337 or GRMZM2G305526 or GRMZM2G336337 or GRMZM2G447271 or GRMZM2G336337 or GRMZM2G146152 or GRMZM2G336337 or GRMZM2G169033 or GRMZM2G336337 or GRMZM2G072780 or GRMZM2G336337 or GRMZM2G164467 or GRMZM5G800488 or GRMZM2G320786 or GRMZM5G800488 or GRMZM2G388587 or GRMZM5G800488 or GRMZM2G309594 or GRMZM5G800488 or GRMZM2G132169 or GRMZM5G800488 or GRMZM2G072808 or GRMZM5G800488 or GRMZM2G367668 or GRMZM5G800488 or GRMZM5G842071 or GRMZM5G800488 or GRMZM5G814718 or GRMZM5G800488 or GRMZM2G305526 or GRMZM5G800488 or GRMZM2G447271 or GRMZM5G800488 or GRMZM2G146152 or GRMZM5G800488 or GRMZM2G169033 or GRMZM5G800488 or GRMZM2G072780 or GRMZM5G800488 or GRMZM2G164467 or GRMZM2G320786 or GRMZM2G388587 or GRMZM2G320786 or GRMZM2G309594 or GRMZM2G320786 or GRMZM2G132169 or GRMZM2G320786 or GRMZM2G072808 or GRMZM2G320786 or GRMZM2G367668 or GRMZM2G320786 or GRMZM5G842071 or GRMZM2G320786 or GRMZM5G814718 or GRMZM2G320786 or GRMZM2G305526 or GRMZM2G320786 or GRMZM2G447271 or GRMZM2G320786 or GRMZM2G146152 or GRMZM2G320786 or GRMZM2G169033 or GRMZM2G320786 or GRMZM2G072780 or GRMZM2G320786 or GRMZM2G164467 or GRMZM2G388587 or GRMZM2G309594 or GRMZM2G388587 or GRMZM2G132169 or GRMZM2G388587 or GRMZM2G072808 or GRMZM2G388587 or GRMZM2G367668 or GRMZM2G388587 or GRMZM5G842071 or GRMZM2G388587 or GRMZM5G814718 or GRMZM2G388587 or GRMZM2G305526 or GRMZM2G388587 or GRMZM2G447271 or GRMZM2G388587 or GRMZM2G146152 or GRMZM2G388587 or GRMZM2G169033 or GRMZM2G388587 or GRMZM2G072780 or GRMZM2G388587 or GRMZM2G164467 or GRMZM2G309594 or GRMZM2G132169 or GRMZM2G309594 or GRMZM2G072808 or GRMZM2G309594 or GRMZM2G367668 or GRMZM2G309594 or GRMZM5G842071 or GRMZM2G309594 or GRMZM5G814718 or GRMZM2G309594 or GRMZM2G305526 or GRMZM2G309594 or GRMZM2G447271 or GRMZM2G309594 or GRMZM2G146152 or GRMZM2G309594 or GRMZM2G169033 or GRMZM2G309594 or GRMZM2G072780 or GRMZM2G309594 or GRMZM2G164467 or GRMZM2G132169 or GRMZM2G072808 or GRMZM2G132169 or GRMZM2G367668 or GRMZM2G132169 or GRMZM5G842071 or GRMZM2G132169 or GRMZM5G814718 or GRMZM2G132169 or GRMZM2G305526 or GRMZM2G132169 or GRMZM2G447271 or GRMZM2G132169 or GRMZM2G146152 or GRMZM2G132169 or GRMZM2G169033 or GRMZM2G132169 or GRMZM2G072780 or GRMZM2G132169 or GRMZM2G164467 or GRMZM2G072808 or GRMZM2G367668 or GRMZM2G072808 or GRMZM5G842071 or GRMZM2G072808 or GRMZM5G814718 or GRMZM2G072808 or GRMZM2G305526 or GRMZM2G072808 or GRMZM2G447271 or GRMZM2G072808 or GRMZM2G146152 or GRMZM2G072808 or GRMZM2G169033 or GRMZM2G072808 or GRMZM2G072780 or GRMZM2G072808 or GRMZM2G164467 or GRMZM2G367668 or GRMZM5G842071 or GRMZM2G367668 or GRMZM5G814718 or GRMZM2G367668 or GRMZM2G305526 or GRMZM2G367668 or GRMZM2G447271 or GRMZM2G367668 or GRMZM2G146152 or GRMZM2G367668 or GRMZM2G169033 or GRMZM2G367668 or GRMZM2G072780 or GRMZM2G367668 or GRMZM2G164467 or GRMZM5G842071 or GRMZM5G814718 or GRMZM5G842071 or GRMZM2G305526 or GRMZM5G842071 or GRMZM2G447271 or GRMZM5G842071 or GRMZM2G146152 or GRMZM5G842071 or GRMZM2G169033 or GRMZM5G842071 or GRMZM2G072780 or GRMZM5G842071 or GRMZM2G164467 or GRMZM5G814718 or GRMZM2G305526 or GRMZM5G814718 or GRMZM2G447271 or GRMZM5G814718 or GRMZM2G146152 or GRMZM5G814718 or GRMZM2G169033 or GRMZM5G814718 or GRMZM2G072780 or GRMZM5G814718 or GRMZM2G164467 or GRMZM2G305526 or GRMZM2G447271 or GRMZM2G305526 or GRMZM2G146152 or GRMZM2G305526 or GRMZM2G169033 or GRMZM2G305526 or GRMZM2G072780 or GRMZM2G305526 or GRMZM2G164467 or GRMZM2G447271 or GRMZM2G146152 or GRMZM2G447271 or GRMZM2G169033 or GRMZM2G447271 or GRMZM2G072780 or GRMZM2G447271 or GRMZM2G164467 or GRMZM2G146152 or GRMZM2G169033 or GRMZM2G146152 or GRMZM2G072780 or GRMZM2G146152 or GRMZM2G164467 or GRMZM2G169033 or GRMZM2G072780 or GRMZM2G169033 or GRMZM2G164467 or GRMZM2G072780 or GRMZM2G164467

2922. (fwd) (MR00180[d]_FWD)
   4 Benzenediols + Oxygen -> 4 Benzosemiquinones + 2 H2O  (d)
   Genes: GRMZM2G336337 or GRMZM5G800488 or GRMZM2G336337 or GRMZM2G320786 or GRMZM2G336337 or GRMZM2G388587 or GRMZM2G336337 or GRMZM2G309594 or GRMZM2G336337 or GRMZM2G132169 or GRMZM2G336337 or GRMZM2G072808 or GRMZM2G336337 or GRMZM2G367668 or GRMZM2G336337 or GRMZM5G842071 or GRMZM2G336337 or GRMZM5G814718 or GRMZM2G336337 or GRMZM2G305526 or GRMZM2G336337 or GRMZM2G447271 or GRMZM2G336337 or GRMZM2G146152 or GRMZM2G336337 or GRMZM2G169033 or GRMZM2G336337 or GRMZM2G072780 or GRMZM2G336337 or GRMZM2G164467 or GRMZM5G800488 or GRMZM2G320786 or GRMZM5G800488 or GRMZM2G388587 or GRMZM5G800488 or GRMZM2G309594 or GRMZM5G800488 or GRMZM2G132169 or GRMZM5G800488 or GRMZM2G072808 or GRMZM5G800488 or GRMZM2G367668 or GRMZM5G800488 or GRMZM5G842071 or GRMZM5G800488 or GRMZM5G814718 or GRMZM5G800488 or GRMZM2G305526 or GRMZM5G800488 or GRMZM2G447271 or GRMZM5G800488 or GRMZM2G146152 or GRMZM5G800488 or GRMZM2G169033 or GRMZM5G800488 or GRMZM2G072780 or GRMZM5G800488 or GRMZM2G164467 or GRMZM2G320786 or GRMZM2G388587 or GRMZM2G320786 or GRMZM2G309594 or GRMZM2G320786 or GRMZM2G132169 or GRMZM2G320786 or GRMZM2G072808 or GRMZM2G320786 or GRMZM2G367668 or GRMZM2G320786 or GRMZM5G842071 or GRMZM2G320786 or GRMZM5G814718 or GRMZM2G320786 or GRMZM2G305526 or GRMZM2G320786 or GRMZM2G447271 or GRMZM2G320786 or GRMZM2G146152 or GRMZM2G320786 or GRMZM2G169033 or GRMZM2G320786 or GRMZM2G072780 or GRMZM2G320786 or GRMZM2G164467 or GRMZM2G388587 or GRMZM2G309594 or GRMZM2G388587 or GRMZM2G132169 or GRMZM2G388587 or GRMZM2G072808 or GRMZM2G388587 or GRMZM2G367668 or GRMZM2G388587 or GRMZM5G842071 or GRMZM2G388587 or GRMZM5G814718 or GRMZM2G388587 or GRMZM2G305526 or GRMZM2G388587 or GRMZM2G447271 or GRMZM2G388587 or GRMZM2G146152 or GRMZM2G388587 or GRMZM2G169033 or GRMZM2G388587 or GRMZM2G072780 or GRMZM2G388587 or GRMZM2G164467 or GRMZM2G309594 or GRMZM2G132169 or GRMZM2G309594 or GRMZM2G072808 or GRMZM2G309594 or GRMZM2G367668 or GRMZM2G309594 or GRMZM5G842071 or GRMZM2G309594 or GRMZM5G814718 or GRMZM2G309594 or GRMZM2G305526 or GRMZM2G309594 or GRMZM2G447271 or GRMZM2G309594 or GRMZM2G146152 or GRMZM2G309594 or GRMZM2G169033 or GRMZM2G309594 or GRMZM2G072780 or GRMZM2G309594 or GRMZM2G164467 or GRMZM2G132169 or GRMZM2G072808 or GRMZM2G132169 or GRMZM2G367668 or GRMZM2G132169 or GRMZM5G842071 or GRMZM2G132169 or GRMZM5G814718 or GRMZM2G132169 or GRMZM2G305526 or GRMZM2G132169 or GRMZM2G447271 or GRMZM2G132169 or GRMZM2G146152 or GRMZM2G132169 or GRMZM2G169033 or GRMZM2G132169 or GRMZM2G072780 or GRMZM2G132169 or GRMZM2G164467 or GRMZM2G072808 or GRMZM2G367668 or GRMZM2G072808 or GRMZM5G842071 or GRMZM2G072808 or GRMZM5G814718 or GRMZM2G072808 or GRMZM2G305526 or GRMZM2G072808 or GRMZM2G447271 or GRMZM2G072808 or GRMZM2G146152 or GRMZM2G072808 or GRMZM2G169033 or GRMZM2G072808 or GRMZM2G072780 or GRMZM2G072808 or GRMZM2G164467 or GRMZM2G367668 or GRMZM5G842071 or GRMZM2G367668 or GRMZM5G814718 or GRMZM2G367668 or GRMZM2G305526 or GRMZM2G367668 or GRMZM2G447271 or GRMZM2G367668 or GRMZM2G146152 or GRMZM2G367668 or GRMZM2G169033 or GRMZM2G367668 or GRMZM2G072780 or GRMZM2G367668 or GRMZM2G164467 or GRMZM5G842071 or GRMZM5G814718 or GRMZM5G842071 or GRMZM2G305526 or GRMZM5G842071 or GRMZM2G447271 or GRMZM5G842071 or GRMZM2G146152 or GRMZM5G842071 or GRMZM2G169033 or GRMZM5G842071 or GRMZM2G072780 or GRMZM5G842071 or GRMZM2G164467 or GRMZM5G814718 or GRMZM2G305526 or GRMZM5G814718 or GRMZM2G447271 or GRMZM5G814718 or GRMZM2G146152 or GRMZM5G814718 or GRMZM2G169033 or GRMZM5G814718 or GRMZM2G072780 or GRMZM5G814718 or GRMZM2G164467 or GRMZM2G305526 or GRMZM2G447271 or GRMZM2G305526 or GRMZM2G146152 or GRMZM2G305526 or GRMZM2G169033 or GRMZM2G305526 or GRMZM2G072780 or GRMZM2G305526 or GRMZM2G164467 or GRMZM2G447271 or GRMZM2G146152 or GRMZM2G447271 or GRMZM2G169033 or GRMZM2G447271 or GRMZM2G072780 or GRMZM2G447271 or GRMZM2G164467 or GRMZM2G146152 or GRMZM2G169033 or GRMZM2G146152 or GRMZM2G072780 or GRMZM2G146152 or GRMZM2G164467 or GRMZM2G169033 or GRMZM2G072780 or GRMZM2G169033 or GRMZM2G164467 or GRMZM2G072780 or GRMZM2G164467

2923. (rev) (MR00180[d]_REV)
   4 Benzosemiquinones + 2 H2O -> 4 Benzenediols + Oxygen  (d)
   Genes: GRMZM2G336337 or GRMZM5G800488 or GRMZM2G336337 or GRMZM2G320786 or GRMZM2G336337 or GRMZM2G388587 or GRMZM2G336337 or GRMZM2G309594 or GRMZM2G336337 or GRMZM2G132169 or GRMZM2G336337 or GRMZM2G072808 or GRMZM2G336337 or GRMZM2G367668 or GRMZM2G336337 or GRMZM5G842071 or GRMZM2G336337 or GRMZM5G814718 or GRMZM2G336337 or GRMZM2G305526 or GRMZM2G336337 or GRMZM2G447271 or GRMZM2G336337 or GRMZM2G146152 or GRMZM2G336337 or GRMZM2G169033 or GRMZM2G336337 or GRMZM2G072780 or GRMZM2G336337 or GRMZM2G164467 or GRMZM5G800488 or GRMZM2G320786 or GRMZM5G800488 or GRMZM2G388587 or GRMZM5G800488 or GRMZM2G309594 or GRMZM5G800488 or GRMZM2G132169 or GRMZM5G800488 or GRMZM2G072808 or GRMZM5G800488 or GRMZM2G367668 or GRMZM5G800488 or GRMZM5G842071 or GRMZM5G800488 or GRMZM5G814718 or GRMZM5G800488 or GRMZM2G305526 or GRMZM5G800488 or GRMZM2G447271 or GRMZM5G800488 or GRMZM2G146152 or GRMZM5G800488 or GRMZM2G169033 or GRMZM5G800488 or GRMZM2G072780 or GRMZM5G800488 or GRMZM2G164467 or GRMZM2G320786 or GRMZM2G388587 or GRMZM2G320786 or GRMZM2G309594 or GRMZM2G320786 or GRMZM2G132169 or GRMZM2G320786 or GRMZM2G072808 or GRMZM2G320786 or GRMZM2G367668 or GRMZM2G320786 or GRMZM5G842071 or GRMZM2G320786 or GRMZM5G814718 or GRMZM2G320786 or GRMZM2G305526 or GRMZM2G320786 or GRMZM2G447271 or GRMZM2G320786 or GRMZM2G146152 or GRMZM2G320786 or GRMZM2G169033 or GRMZM2G320786 or GRMZM2G072780 or GRMZM2G320786 or GRMZM2G164467 or GRMZM2G388587 or GRMZM2G309594 or GRMZM2G388587 or GRMZM2G132169 or GRMZM2G388587 or GRMZM2G072808 or GRMZM2G388587 or GRMZM2G367668 or GRMZM2G388587 or GRMZM5G842071 or GRMZM2G388587 or GRMZM5G814718 or GRMZM2G388587 or GRMZM2G305526 or GRMZM2G388587 or GRMZM2G447271 or GRMZM2G388587 or GRMZM2G146152 or GRMZM2G388587 or GRMZM2G169033 or GRMZM2G388587 or GRMZM2G072780 or GRMZM2G388587 or GRMZM2G164467 or GRMZM2G309594 or GRMZM2G132169 or GRMZM2G309594 or GRMZM2G072808 or GRMZM2G309594 or GRMZM2G367668 or GRMZM2G309594 or GRMZM5G842071 or GRMZM2G309594 or GRMZM5G814718 or GRMZM2G309594 or GRMZM2G305526 or GRMZM2G309594 or GRMZM2G447271 or GRMZM2G309594 or GRMZM2G146152 or GRMZM2G309594 or GRMZM2G169033 or GRMZM2G309594 or GRMZM2G072780 or GRMZM2G309594 or GRMZM2G164467 or GRMZM2G132169 or GRMZM2G072808 or GRMZM2G132169 or GRMZM2G367668 or GRMZM2G132169 or GRMZM5G842071 or GRMZM2G132169 or GRMZM5G814718 or GRMZM2G132169 or GRMZM2G305526 or GRMZM2G132169 or GRMZM2G447271 or GRMZM2G132169 or GRMZM2G146152 or GRMZM2G132169 or GRMZM2G169033 or GRMZM2G132169 or GRMZM2G072780 or GRMZM2G132169 or GRMZM2G164467 or GRMZM2G072808 or GRMZM2G367668 or GRMZM2G072808 or GRMZM5G842071 or GRMZM2G072808 or GRMZM5G814718 or GRMZM2G072808 or GRMZM2G305526 or GRMZM2G072808 or GRMZM2G447271 or GRMZM2G072808 or GRMZM2G146152 or GRMZM2G072808 or GRMZM2G169033 or GRMZM2G072808 or GRMZM2G072780 or GRMZM2G072808 or GRMZM2G164467 or GRMZM2G367668 or GRMZM5G842071 or GRMZM2G367668 or GRMZM5G814718 or GRMZM2G367668 or GRMZM2G305526 or GRMZM2G367668 or GRMZM2G447271 or GRMZM2G367668 or GRMZM2G146152 or GRMZM2G367668 or GRMZM2G169033 or GRMZM2G367668 or GRMZM2G072780 or GRMZM2G367668 or GRMZM2G164467 or GRMZM5G842071 or GRMZM5G814718 or GRMZM5G842071 or GRMZM2G305526 or GRMZM5G842071 or GRMZM2G447271 or GRMZM5G842071 or GRMZM2G146152 or GRMZM5G842071 or GRMZM2G169033 or GRMZM5G842071 or GRMZM2G072780 or GRMZM5G842071 or GRMZM2G164467 or GRMZM5G814718 or GRMZM2G305526 or GRMZM5G814718 or GRMZM2G447271 or GRMZM5G814718 or GRMZM2G146152 or GRMZM5G814718 or GRMZM2G169033 or GRMZM5G814718 or GRMZM2G072780 or GRMZM5G814718 or GRMZM2G164467 or GRMZM2G305526 or GRMZM2G447271 or GRMZM2G305526 or GRMZM2G146152 or GRMZM2G305526 or GRMZM2G169033 or GRMZM2G305526 or GRMZM2G072780 or GRMZM2G305526 or GRMZM2G164467 or GRMZM2G447271 or GRMZM2G146152 or GRMZM2G447271 or GRMZM2G169033 or GRMZM2G447271 or GRMZM2G072780 or GRMZM2G447271 or GRMZM2G164467 or GRMZM2G146152 or GRMZM2G169033 or GRMZM2G146152 or GRMZM2G072780 or GRMZM2G146152 or GRMZM2G164467 or GRMZM2G169033 or GRMZM2G072780 or GRMZM2G169033 or GRMZM2G164467 or GRMZM2G072780 or GRMZM2G164467

2924. (fwd) (MR00181[c]_FWD)
   Long-Chain-Aldehydes + CoA + NADP -> Fatty-Acyl-CoA + H+ + NADPH  (cytosol)
   Genes: GRMZM2G052389 or GRMZM5G864319 or GRMZM2G052389 or GRMZM2G052630 or GRMZM2G052389 or mlg3 or GRMZM2G052389 or GRMZM2G002959 or GRMZM2G052389 or GRMZM2G381051 or GRMZM2G052389 or GRMZM2G419782 or GRMZM2G052389 or GRMZM2G110483 or GRMZM2G052389 or GRMZM2G099666 or GRMZM2G052389 or GRMZM2G001415 or GRMZM2G052389 or GRMZM2G014136 or GRMZM2G052389 or GRMZM5G862219 or GRMZM2G052389 or GRMZM2G001297 or GRMZM2G052389 or GRMZM5G820287 or GRMZM2G052389 or GRMZM2G445791 or GRMZM2G052389 or GRMZM2G020548 or GRMZM5G864319 or GRMZM2G052630 or GRMZM5G864319 or mlg3 or GRMZM5G864319 or GRMZM2G002959 or GRMZM5G864319 or GRMZM2G381051 or GRMZM5G864319 or GRMZM2G419782 or GRMZM5G864319 or GRMZM2G110483 or GRMZM5G864319 or GRMZM2G099666 or GRMZM5G864319 or GRMZM2G001415 or GRMZM5G864319 or GRMZM2G014136 or GRMZM5G864319 or GRMZM5G862219 or GRMZM5G864319 or GRMZM2G001297 or GRMZM5G864319 or GRMZM5G820287 or GRMZM5G864319 or GRMZM2G445791 or GRMZM5G864319 or GRMZM2G020548 or GRMZM2G052630 or mlg3 or GRMZM2G052630 or GRMZM2G002959 or GRMZM2G052630 or GRMZM2G381051 or GRMZM2G052630 or GRMZM2G419782 or GRMZM2G052630 or GRMZM2G110483 or GRMZM2G052630 or GRMZM2G099666 or GRMZM2G052630 or GRMZM2G001415 or GRMZM2G052630 or GRMZM2G014136 or GRMZM2G052630 or GRMZM5G862219 or GRMZM2G052630 or GRMZM2G001297 or GRMZM2G052630 or GRMZM5G820287 or GRMZM2G052630 or GRMZM2G445791 or GRMZM2G052630 or GRMZM2G020548 or mlg3 or GRMZM2G002959 or mlg3 or GRMZM2G381051 or mlg3 or GRMZM2G419782 or mlg3 or GRMZM2G110483 or mlg3 or GRMZM2G099666 or mlg3 or GRMZM2G001415 or mlg3 or GRMZM2G014136 or mlg3 or GRMZM5G862219 or mlg3 or GRMZM2G001297 or mlg3 or GRMZM5G820287 or mlg3 or GRMZM2G445791 or mlg3 or GRMZM2G020548 or GRMZM2G002959 or GRMZM2G381051 or GRMZM2G002959 or GRMZM2G419782 or GRMZM2G002959 or GRMZM2G110483 or GRMZM2G002959 or GRMZM2G099666 or GRMZM2G002959 or GRMZM2G001415 or GRMZM2G002959 or GRMZM2G014136 or GRMZM2G002959 or GRMZM5G862219 or GRMZM2G002959 or GRMZM2G001297 or GRMZM2G002959 or GRMZM5G820287 or GRMZM2G002959 or GRMZM2G445791 or GRMZM2G002959 or GRMZM2G020548 or GRMZM2G381051 or GRMZM2G419782 or GRMZM2G381051 or GRMZM2G110483 or GRMZM2G381051 or GRMZM2G099666 or GRMZM2G381051 or GRMZM2G001415 or GRMZM2G381051 or GRMZM2G014136 or GRMZM2G381051 or GRMZM5G862219 or GRMZM2G381051 or GRMZM2G001297 or GRMZM2G381051 or GRMZM5G820287 or GRMZM2G381051 or GRMZM2G445791 or GRMZM2G381051 or GRMZM2G020548 or GRMZM2G419782 or GRMZM2G110483 or GRMZM2G419782 or GRMZM2G099666 or GRMZM2G419782 or GRMZM2G001415 or GRMZM2G419782 or GRMZM2G014136 or GRMZM2G419782 or GRMZM5G862219 or GRMZM2G419782 or GRMZM2G001297 or GRMZM2G419782 or GRMZM5G820287 or GRMZM2G419782 or GRMZM2G445791 or GRMZM2G419782 or GRMZM2G020548 or GRMZM2G110483 or GRMZM2G099666 or GRMZM2G110483 or GRMZM2G001415 or GRMZM2G110483 or GRMZM2G014136 or GRMZM2G110483 or GRMZM5G862219 or GRMZM2G110483 or GRMZM2G001297 or GRMZM2G110483 or GRMZM5G820287 or GRMZM2G110483 or GRMZM2G445791 or GRMZM2G110483 or GRMZM2G020548 or GRMZM2G099666 or GRMZM2G001415 or GRMZM2G099666 or GRMZM2G014136 or GRMZM2G099666 or GRMZM5G862219 or GRMZM2G099666 or GRMZM2G001297 or GRMZM2G099666 or GRMZM5G820287 or GRMZM2G099666 or GRMZM2G445791 or GRMZM2G099666 or GRMZM2G020548 or GRMZM2G001415 or GRMZM2G014136 or GRMZM2G001415 or GRMZM5G862219 or GRMZM2G001415 or GRMZM2G001297 or GRMZM2G001415 or GRMZM5G820287 or GRMZM2G001415 or GRMZM2G445791 or GRMZM2G001415 or GRMZM2G020548 or GRMZM2G014136 or GRMZM5G862219 or GRMZM2G014136 or GRMZM2G001297 or GRMZM2G014136 or GRMZM5G820287 or GRMZM2G014136 or GRMZM2G445791 or GRMZM2G014136 or GRMZM2G020548 or GRMZM5G862219 or GRMZM2G001297 or GRMZM5G862219 or GRMZM5G820287 or GRMZM5G862219 or GRMZM2G445791 or GRMZM5G862219 or GRMZM2G020548 or GRMZM2G001297 or GRMZM5G820287 or GRMZM2G001297 or GRMZM2G445791 or GRMZM2G001297 or GRMZM2G020548 or GRMZM5G820287 or GRMZM2G445791 or GRMZM5G820287 or GRMZM2G020548 or GRMZM2G445791 or GRMZM2G020548

2925. (rev) (MR00181[c]_REV)
   Fatty-Acyl-CoA + H+ + NADPH -> Long-Chain-Aldehydes + CoA + NADP  (cytosol)
   Genes: GRMZM2G052389 or GRMZM5G864319 or GRMZM2G052389 or GRMZM2G052630 or GRMZM2G052389 or mlg3 or GRMZM2G052389 or GRMZM2G002959 or GRMZM2G052389 or GRMZM2G381051 or GRMZM2G052389 or GRMZM2G419782 or GRMZM2G052389 or GRMZM2G110483 or GRMZM2G052389 or GRMZM2G099666 or GRMZM2G052389 or GRMZM2G001415 or GRMZM2G052389 or GRMZM2G014136 or GRMZM2G052389 or GRMZM5G862219 or GRMZM2G052389 or GRMZM2G001297 or GRMZM2G052389 or GRMZM5G820287 or GRMZM2G052389 or GRMZM2G445791 or GRMZM2G052389 or GRMZM2G020548 or GRMZM5G864319 or GRMZM2G052630 or GRMZM5G864319 or mlg3 or GRMZM5G864319 or GRMZM2G002959 or GRMZM5G864319 or GRMZM2G381051 or GRMZM5G864319 or GRMZM2G419782 or GRMZM5G864319 or GRMZM2G110483 or GRMZM5G864319 or GRMZM2G099666 or GRMZM5G864319 or GRMZM2G001415 or GRMZM5G864319 or GRMZM2G014136 or GRMZM5G864319 or GRMZM5G862219 or GRMZM5G864319 or GRMZM2G001297 or GRMZM5G864319 or GRMZM5G820287 or GRMZM5G864319 or GRMZM2G445791 or GRMZM5G864319 or GRMZM2G020548 or GRMZM2G052630 or mlg3 or GRMZM2G052630 or GRMZM2G002959 or GRMZM2G052630 or GRMZM2G381051 or GRMZM2G052630 or GRMZM2G419782 or GRMZM2G052630 or GRMZM2G110483 or GRMZM2G052630 or GRMZM2G099666 or GRMZM2G052630 or GRMZM2G001415 or GRMZM2G052630 or GRMZM2G014136 or GRMZM2G052630 or GRMZM5G862219 or GRMZM2G052630 or GRMZM2G001297 or GRMZM2G052630 or GRMZM5G820287 or GRMZM2G052630 or GRMZM2G445791 or GRMZM2G052630 or GRMZM2G020548 or mlg3 or GRMZM2G002959 or mlg3 or GRMZM2G381051 or mlg3 or GRMZM2G419782 or mlg3 or GRMZM2G110483 or mlg3 or GRMZM2G099666 or mlg3 or GRMZM2G001415 or mlg3 or GRMZM2G014136 or mlg3 or GRMZM5G862219 or mlg3 or GRMZM2G001297 or mlg3 or GRMZM5G820287 or mlg3 or GRMZM2G445791 or mlg3 or GRMZM2G020548 or GRMZM2G002959 or GRMZM2G381051 or GRMZM2G002959 or GRMZM2G419782 or GRMZM2G002959 or GRMZM2G110483 or GRMZM2G002959 or GRMZM2G099666 or GRMZM2G002959 or GRMZM2G001415 or GRMZM2G002959 or GRMZM2G014136 or GRMZM2G002959 or GRMZM5G862219 or GRMZM2G002959 or GRMZM2G001297 or GRMZM2G002959 or GRMZM5G820287 or GRMZM2G002959 or GRMZM2G445791 or GRMZM2G002959 or GRMZM2G020548 or GRMZM2G381051 or GRMZM2G419782 or GRMZM2G381051 or GRMZM2G110483 or GRMZM2G381051 or GRMZM2G099666 or GRMZM2G381051 or GRMZM2G001415 or GRMZM2G381051 or GRMZM2G014136 or GRMZM2G381051 or GRMZM5G862219 or GRMZM2G381051 or GRMZM2G001297 or GRMZM2G381051 or GRMZM5G820287 or GRMZM2G381051 or GRMZM2G445791 or GRMZM2G381051 or GRMZM2G020548 or GRMZM2G419782 or GRMZM2G110483 or GRMZM2G419782 or GRMZM2G099666 or GRMZM2G419782 or GRMZM2G001415 or GRMZM2G419782 or GRMZM2G014136 or GRMZM2G419782 or GRMZM5G862219 or GRMZM2G419782 or GRMZM2G001297 or GRMZM2G419782 or GRMZM5G820287 or GRMZM2G419782 or GRMZM2G445791 or GRMZM2G419782 or GRMZM2G020548 or GRMZM2G110483 or GRMZM2G099666 or GRMZM2G110483 or GRMZM2G001415 or GRMZM2G110483 or GRMZM2G014136 or GRMZM2G110483 or GRMZM5G862219 or GRMZM2G110483 or GRMZM2G001297 or GRMZM2G110483 or GRMZM5G820287 or GRMZM2G110483 or GRMZM2G445791 or GRMZM2G110483 or GRMZM2G020548 or GRMZM2G099666 or GRMZM2G001415 or GRMZM2G099666 or GRMZM2G014136 or GRMZM2G099666 or GRMZM5G862219 or GRMZM2G099666 or GRMZM2G001297 or GRMZM2G099666 or GRMZM5G820287 or GRMZM2G099666 or GRMZM2G445791 or GRMZM2G099666 or GRMZM2G020548 or GRMZM2G001415 or GRMZM2G014136 or GRMZM2G001415 or GRMZM5G862219 or GRMZM2G001415 or GRMZM2G001297 or GRMZM2G001415 or GRMZM5G820287 or GRMZM2G001415 or GRMZM2G445791 or GRMZM2G001415 or GRMZM2G020548 or GRMZM2G014136 or GRMZM5G862219 or GRMZM2G014136 or GRMZM2G001297 or GRMZM2G014136 or GRMZM5G820287 or GRMZM2G014136 or GRMZM2G445791 or GRMZM2G014136 or GRMZM2G020548 or GRMZM5G862219 or GRMZM2G001297 or GRMZM5G862219 or GRMZM5G820287 or GRMZM5G862219 or GRMZM2G445791 or GRMZM5G862219 or GRMZM2G020548 or GRMZM2G001297 or GRMZM5G820287 or GRMZM2G001297 or GRMZM2G445791 or GRMZM2G001297 or GRMZM2G020548 or GRMZM5G820287 or GRMZM2G445791 or GRMZM5G820287 or GRMZM2G020548 or GRMZM2G445791 or GRMZM2G020548